Path2Models BMID000000142577: Tropane, piperidine and pyridine alkaloid biosynthesis
Organism: Listeria monocytogenes SLCC2540
2 reactions and 2 genes.
The model assigns no subsystems; reactions are grouped by the KEGG pathway of their KEGG reaction, so a group may be only a fragment of its pathway. Arrows are two-way because the pipeline did not curate directions.

1. L-Phenylalanine:2-oxoglutarate aminotransferase, EC 2.6.1.1, 2.6.1.24, 2.6.1.42, 2.6.1.5, 2.6.1.57, 2.6.1.58, 2.6.1.60, 2.6.1.7, 2.6.1.9
   2-oxoglutarate + L-phenylalanine ⇌ keto-phenylpyruvate + L-glutamate  (intracellular)
   Genes: LMOSLCC2540_2006 or LMOSLCC2540_1978

2. L-phenylalanine:pyruvate aminotransferase, EC 2.6.1.58
   pyruvate + L-phenylalanine ⇌ keto-phenylpyruvate + L-alanine zwitterion  (intracellular)
   Genes: LMOSLCC2540_1978 or LMOSLCC2540_2006

Genes: LMOSLCC2540_2006, LMOSLCC2540_1978